Pathway: Microbial metabolism in diverse environments - Xanthomonas citri subsp. citri 306 (part 2 of 2)
KEGG pathway xac01120
Organism: Xanthomonas citri subsp. citri 306 (Prokaryotes > Bacteria > other Gammaproteobacteria > Xanthomonas)
Projected from a reference pathway through KEGG orthologs, so not all of it need apply to this organism.

[Further reactions]
  2-Phospho-D-glycerate <=> 3-Phospho-D-glycerate (R01518, EC 5.4.2.11). Catalysed by 2,3-bisphosphoglycerate-dependent phosphoglycerate mutase: gpm (XAC2874).
  alpha-D-Glucose 6-phosphate <=> beta-D-Fructose 6-phosphate (R02740, EC 5.3.1.9). Catalysed by glucose-6-phosphate isomerase: pgi.
  Homogentisate <=> 4-Maleylacetoacetate. Homogentisate + Oxygen <=> 4-Maleylacetoacetate (R02519, EC 1.13.11.5). Catalysed by homogentisate 1,2-dioxygenase: hmgA (XAC0454).
  4-Maleylacetoacetate <=> 4-Fumarylacetoacetate (R03181, EC 5.2.1.2). Catalysed by maleylacetoacetate isomerase: uptB (XAC3608).
  3-Fumarylpyruvate <=> Fumarate + Pyruvate. 3-Fumarylpyruvate + H2O <=> Fumarate + Pyruvate (R01085, EC 3.7.1.20). Catalysed by fumarylpyruvate hydrolase: XAC3307.
  3,4-Dihydroxybenzoate <=> 3-Carboxy-cis,cis-muconate. 3,4-Dihydroxybenzoate + Oxygen <=> 3-Carboxy-cis,cis-muconate (R01631, EC 1.13.11.3). Catalysed by protocatechuate 3,4-dioxygenase, alpha subunit: pcaG (XAC0368); protocatechuate 3,4-dioxygenase, beta subunit: pcaH (XAC0367).
  3,4-Dihydroxybenzoate <=> 4-Carboxy-2-hydroxymuconate semialdehyde. 3,4-Dihydroxybenzoate + Oxygen <=> 4-Carboxy-2-hydroxymuconate semialdehyde (R01632, EC 1.13.11.8). Catalysed by protocatechuate 4,5-dioxygenase, beta chain: pcaH.
  4-Hydroxybenzoate <=> 3,4-Dihydroxybenzoate. 4-Hydroxybenzoate + Oxygen + NADPH + H+ <=> 3,4-Dihydroxybenzoate + NADP+ + H2O (R01298, EC 1.14.13.2). Catalysed by p-hydroxybenzoate 3-monooxygenase: pobA (XAC0356).
  Formaldehyde <=> S-(Hydroxymethyl)glutathione. Glutathione + Formaldehyde <=> S-(Hydroxymethyl)glutathione (R06982, EC 4.4.1.22). Catalysed by S-(hydroxymethyl)glutathione synthase: XAC0735.
  S-(Hydroxymethyl)glutathione <=> S-Formylglutathione. S-(Hydroxymethyl)glutathione + NAD+ <=> S-Formylglutathione + NADH + H+ (R06983, EC 1.1.1.284). Catalysed by S-(hydroxymethyl)glutathione dehydrogenase / alcohol dehydrogenase: adhC (XAC0652), XAC0734.
  S-Formylglutathione <=> Formate. S-Formylglutathione + H2O <=> Formate + Glutathione (R00527, EC 3.1.2.12). Catalysed by S-formylglutathione hydrolase: XAC0736.
  3-Hydroxybenzaldehyde <=> 3-Hydroxybenzoate. 3-Hydroxybenzaldehyde + NAD+ + H2O <=> 3-Hydroxybenzoate + NADH + H+ (R07667, EC 1.2.1.28). Catalysed by benzaldehyde dehydrogenase (NAD): xylC.
  4-Hydroxybenzaldehyde <=> 4-Hydroxybenzoate. 4-Hydroxybenzaldehyde + NAD+ + H2O <=> 4-Hydroxybenzoate + NADH + H+ (R01293, EC 1.2.1.28). Catalysed by benzaldehyde dehydrogenase (NAD): xylC.
  D-Gluconic acid <=> 6-Phospho-D-gluconate. ATP + D-Gluconic acid <=> ADP + 6-Phospho-D-gluconate (R01737, EC 2.7.1.12). Catalysed by gluconokinase: idnK (XAC4197).
  D-Gluconic acid <=> 2-Keto-D-gluconic acid. D-Gluconic acid + NADP+ <=> 2-Keto-D-gluconic acid + NADPH + H+ (R01739, EC 1.1.1.215). Catalysed by glyoxylate/hydroxypyruvate/2-ketogluconate reductase: XAC2724.
  2-Dehydro-3-deoxy-D-gluconate <=> (4S)-4,6-Dihydroxy-2,5-dioxohexanoate. 2-Dehydro-3-deoxy-D-gluconate + NAD+ <=> (4S)-4,6-Dihydroxy-2,5-dioxohexanoate + NADH + H+ (R01542, EC 1.1.1.127). Catalysed by 2-dehydro-3-deoxy-D-gluconate 5-dehydrogenase: kduD (XAC0169).
  L-Aspartate 4-semialdehyde <=> (2S,4S)-4-Hydroxy-2,3,4,5-tetrahydrodipicolinate. L-Aspartate 4-semialdehyde + Pyruvate <=> (2S,4S)-4-Hydroxy-2,3,4,5-tetrahydrodipicolinate + H2O (R10147, EC 4.3.3.7). Catalysed by 4-hydroxy-tetrahydrodipicolinate synthase: dapA (XAC1760).
  3-Hydroxypimeloyl-CoA <=> 3-Oxopimeloyl-CoA. 3-Hydroxypimeloyl-CoA + NAD+ <=> 3-Oxopimeloyl-CoA + NADH + H+ (R05305, EC 1.1.1.35). Catalysed by 3-hydroxyacyl-CoA dehydrogenase / enoyl-CoA hydratase / 3-hydroxybutyryl-CoA epimerase: fadB; 3-hydroxyacyl-CoA dehydrogenase: fadB.
  3-Oxopimeloyl-CoA <=> Glutaryl-CoA. 3-Oxopimeloyl-CoA + CoA <=> Glutaryl-CoA + Acetyl-CoA (R05586, EC 2.3.1.16). Catalysed by acetyl-CoA acyltransferase: fadA.
  Xanthine <=> Urate. Xanthine + NAD+ + H2O <=> Urate + NADH + H+ (R02103, EC 1.17.1.4). Catalysed by xanthine dehydrogenase YagR molybdenum-binding subunit: XAC1187, yagR (XAC2893); xanthine dehydrogenase YagS FAD-binding subunit: XAC1188, yagS (XAC2894); xanthine dehydrogenase YagT iron-sulfur-binding subunit: XAC1189, yagT (XAC2895).
  5-Hydroxyisourate <=> 5-Hydroxy-2-oxo-4-ureido-2,5-dihydro-1H-imidazole-5-carboxylate. 5-Hydroxyisourate + H2O <=> 5-Hydroxy-2-oxo-4-ureido-2,5-dihydro-1H-imidazole-5-carboxylate (R06601, EC 3.5.2.17). Catalysed by 5-hydroxyisourate hydrolase: XAC0295.
  (S)-Allantoin <=> Allantoate. (S)-Allantoin + H2O <=> Allantoate (R02425, EC 3.5.2.5). Catalysed by allantoinase: XAC0299.
  Ammonia <=> L-Glutamine. ATP + L-Glutamate + Ammonia <=> ADP + Orthophosphate + L-Glutamine (R00253, EC 6.3.1.2). Catalysed by glutamine synthetase: glnA (XAC0204), glnA (XAC2478), glnA (XAC2480).
  Allantoate <=> (S)-Ureidoglycine. Allantoate + H2O <=> (S)-Ureidoglycine + Ammonia + CO2 (R02423, EC 3.5.3.9). Catalysed by allantoate deiminase: amaB (XAC0301).
  Urate <=> 5-Hydroxyisourate. Urate + NADH + H+ + Oxygen <=> 5-Hydroxyisourate + NAD+ + H2O (R09514, EC 1.14.13.113). Catalysed by FAD-dependent urate hydroxylase: XAC0296.
  Acrylic acid <=> Propenoyl-CoA. Acetyl-CoA + Acrylic acid <=> Acetate + Propenoyl-CoA (R05509, EC 2.8.3.12). Catalysed by glutaconate CoA-transferase, subunit A: gctA (XAC0364); glutaconate CoA-transferase, subunit B: gctB (XAC0365).
  Acrylic acid <=> Acrylamide. Acrylic acid + Ammonia <=> Acrylamide + H2O (R05551, EC 3.5.1.4). Catalysed by amidase: gatAX (XAC1002).
  3'-Phosphoadenylyl sulfate <=> Adenylyl sulfate. 3'-Phosphoadenylyl sulfate + H2O <=> Adenylyl sulfate + Orthophosphate (R00508, EC 3.1.3.7). Catalysed by 3'(2'), 5'-bisphosphate nucleotidase: cysQ (XAC3066).
  O-Succinyl-L-homoserine + Hydrogen sulfide <=> L-Homocysteine + Succinate (R01288, EC 2.5.1.48). Catalysed by cystathionine gamma-synthase: metB (XAC3039).
  Thiosulfate <=> Sulfite. Thiosulfate + Cyanide ion <=> Sulfite + Thiocyanate (R01931, EC 2.8.1.1). Catalysed by thiosulfate/3-mercaptopyruvate sulfurtransferase: sseA (XAC1587).
  Parapyruvate <=> Pyruvate. Parapyruvate <=> 2 Pyruvate (R00008, EC 4.1.3.17). Catalysed by 4-hydroxy-4-methyl-2-oxoglutarate aldolase: fldZ (XAC4155).
  D-Glucose 1-phosphate <=> UDP-glucose. UTP + D-Glucose 1-phosphate <=> Diphosphate + UDP-glucose (R00289, EC 2.7.7.9). Catalysed by UTP--glucose-1-phosphate uridylyltransferase: galU (XAC2292).
  UDP-glucose <=> UDP-glucuronate. UDP-glucose + H2O + 2 NAD+ <=> UDP-glucuronate + 2 NADH + 2 H+ (R00286, EC 1.1.1.22). Catalysed by UDPglucose 6-dehydrogenase: ugd (XAC1551), ugd (XAC3581).
  4-Carboxy-4-hydroxy-2-oxoadipate <=> Pyruvate + Oxaloacetate. 4-Carboxy-4-hydroxy-2-oxoadipate <=> Oxaloacetate + Pyruvate (R00350, EC 4.1.3.17). Catalysed by 4-hydroxy-4-methyl-2-oxoglutarate aldolase: fldZ.
  Ethanol <=> Acetaldehyde. Ethanol + NADP+ <=> Acetaldehyde + NADPH + H+ (R00746, EC 1.1.1.2). Catalysed by alcohol dehydrogenase (NADP+): yahK (XAC0031).
  Ethanol <=> Acetaldehyde. Ethanol + NAD+ <=> Acetaldehyde + NADH + H+ (R00754, EC 1.1.1.1). Catalysed by alcohol dehydrogenase: XAC2826; S-(hydroxymethyl)glutathione dehydrogenase / alcohol dehydrogenase: adhC, XAC0734.
  D-Fructose 1-phosphate <=> Glycerone phosphate. D-Fructose 1-phosphate <=> Glycerone phosphate + D-Glyceraldehyde (R02568, EC 4.1.2.13). Catalysed by fructose-bisphosphate aldolase, class I: XAC3344.
  D-Glucose 1-phosphate <=> alpha-D-Glucose. D-Glucose 1-phosphate + H2O <=> alpha-D-Glucose + Orthophosphate (R00947, EC 3.1.3.10). Catalysed by glucose-1-phosphatase: XAC3428.
  alpha-D-Glucose <=> beta-D-Glucose (R01602, EC 5.1.3.3). Catalysed by aldose 1-epimerase: galM (XAC1287).
  D-Glucono-1,5-lactone <=> D-Gluconic acid. D-Glucono-1,5-lactone + H2O <=> D-Gluconic acid (R01519, EC 3.1.1.17). Catalysed by gluconolactonase: GNL (XAC0548), gnl (XAC4248).
  beta-D-Glucose <=> beta-D-Glucose 6-phosphate. ATP + beta-D-Glucose <=> ADP + beta-D-Glucose 6-phosphate (R01600, EC 2.7.1.2). Catalysed by glucokinase: glk (XAC2070), glk (XAC3070), glk (XAC3120).
  alpha-D-Glucose <=> alpha-D-Glucose 6-phosphate. ATP + alpha-D-Glucose <=> ADP + alpha-D-Glucose 6-phosphate (R01786, EC 2.7.1.2). Catalysed by glucokinase: glk.
  D-Glucose 1-phosphate <=> alpha-D-Glucose 6-phosphate (R00959, EC 5.4.2.2). Catalysed by phosphomannomutase / phosphoglucomutase: xanA (XAC3579), algC (XAC3912).
  Butanoyl-CoA <=> Crotonoyl-CoA. Butanoyl-CoA + NAD+ <=> Crotonoyl-CoA + NADH + H+ (R01171, EC 1.3.1.44). Catalysed by enoyl-[acyl-carrier protein] reductase / trans-2-enoyl-CoA reductase (NAD+): XAC0141.
  Benzoyl phosphate <=> Benzoate. Benzoyl phosphate + H2O <=> Benzoate + Orthophosphate (R01421, EC 3.6.1.7). Catalysed by acylphosphatase: acyP (XAC0939).
  D-Glucuronate <=> D-Fructuronate (R01482, EC 5.3.1.12). Catalysed by glucuronate isomerase: hrmI.
  Pyridoxamine <=> Pyridoxal. Pyridoxamine + H2O + Oxygen <=> Pyridoxal + Ammonia + Hydrogen peroxide (R01710, EC 1.4.3.5). Catalysed by pyridoxamine 5'-phosphate oxidase: pdxH (XAC3009).
  Pyridoxine <=> Pyridoxal. Pyridoxine + Oxygen <=> Pyridoxal + Hydrogen peroxide (R01711, EC 1.4.3.5). Catalysed by pyridoxamine 5'-phosphate oxidase: pdxH.
  L-Homoserine <=> O-Phospho-L-homoserine. ATP + L-Homoserine <=> ADP + O-Phospho-L-homoserine (R01771, EC 2.7.1.39). Catalysed by homoserine kinase: thrB (XAC1821).
  O-Phospho-L-homoserine <=> L-Threonine. O-Phospho-L-homoserine + H2O <=> L-Threonine + Orthophosphate (R01466, EC 4.2.3.1). Catalysed by threonine synthase: thrC (XAC1823).
  L-Threonine <=> Glycine. L-Threonine <=> Glycine + Acetaldehyde (R00751, EC 4.1.2.48). Catalysed by threonine aldolase: XAC0477.
  L-Homoserine <=> L-Aspartate 4-semialdehyde. L-Homoserine + NAD+ <=> L-Aspartate 4-semialdehyde + NADH + H+ (R01773, EC 1.1.1.3). Catalysed by homoserine dehydrogenase: XAC3038; bifunctional aspartokinase / homoserine dehydrogenase 1: metL.
  L-Homoserine <=> L-Aspartate 4-semialdehyde. L-Homoserine + NADP+ <=> L-Aspartate 4-semialdehyde + NADPH + H+ (R01775, EC 1.1.1.3). Catalysed by homoserine dehydrogenase: XAC3038; bifunctional aspartokinase / homoserine dehydrogenase 1: metL.
  L-Homoserine <=> O-Succinyl-L-homoserine. Succinyl-CoA + L-Homoserine <=> CoA + O-Succinyl-L-homoserine (R01777, EC 2.3.1.46). Catalysed by homoserine O-acetyltransferase/O-succinyltransferase: met (XAC2332), metA (XAC3040).
  Pectate <=> Digalacturonate. Pectate + H2O <=> Digalacturonate + Pectate (R02360, EC 3.2.1.15). Catalysed by polygalacturonase: peh-1 (XAC0661), pglA (XAC2374).
  Pectate <=> 4-(4-Deoxy-alpha-D-gluc-4-enuronosyl)-D-galacturonate. Pectate <=> 4-(4-Deoxy-alpha-D-gluc-4-enuronosyl)-D-galacturonate + Pectate (R02361, EC 4.2.2.2). Catalysed by pectate lyase: pel (XAC2373), pelB (XAC2986), pel (XAC3562).
  2,4-Diketo-3-deoxy-L-fuconate <=> (S)-Lactate. 2,4-Diketo-3-deoxy-L-fuconate + H2O <=> (S)-Lactate + Pyruvate (R10691, EC 3.7.1.26). Catalysed by 2,4-didehydro-3-deoxy-L-rhamnonate hydrolase: XAC4187.
  D-Mannonate <=> D-Fructuronate. D-Mannonate + NAD+ <=> D-Fructuronate + NADH + H+ (R02454, EC 1.1.1.57). Catalysed by fructuronate reductase: mtlD (XAC4232).
  epsilon-Caprolactone <=> 6-Hydroxyhexanoic acid. epsilon-Caprolactone + H2O <=> 6-Hydroxyhexanoic acid (R03751, EC 3.1.1.17). Catalysed by gluconolactonase: GNL, gnl.
  N-Succinyl-LL-2,6-diaminoheptanedioate <=> LL-2,6-Diaminoheptanedioate. N-Succinyl-LL-2,6-diaminoheptanedioate + H2O <=> Succinate + LL-2,6-Diaminoheptanedioate (R02734, EC 3.5.1.18). Catalysed by succinyl-diaminopimelate desuccinylase: dapE (XAC1432).
  LL-2,6-Diaminoheptanedioate <=> meso-2,6-Diaminoheptanedioate (R02735, EC 5.1.1.7). Catalysed by diaminopimelate epimerase: dapF (XAC0634).
  meso-2,6-Diaminoheptanedioate <=> L-Lysine. meso-2,6-Diaminoheptanedioate <=> L-Lysine + CO2 (R00451, EC 4.1.1.20). Catalysed by diaminopimelate decarboxylase: lysA (XAC3181); bifunctional diaminopimelate decarboxylase / aspartate kinase: lysA.
  Vanillate <=> 3,4-Dihydroxybenzoate. Vanillate + Oxygen + NADH + H+ <=> 3,4-Dihydroxybenzoate + NAD+ + H2O + Formaldehyde (R05274, EC 1.14.13.82). Catalysed by vanillate monooxygenase: vanA (XAC0363); vanillate monooxygenase ferredoxin subunit: pobB (XAC0362).
  L-Fuculose 1-phosphate <=> (S)-Lactaldehyde + Glycerone phosphate. L-Fuculose 1-phosphate <=> Glycerone phosphate + (S)-Lactaldehyde (R02262, EC 4.1.2.17). Catalysed by L-fuculose-phosphate aldolase: fucA (XAC4243).
  D-Fructose <=> D-Fructose 1-phosphate. Protein N(pi)-phospho-L-histidine + D-Fructose <=> Protein histidine + D-Fructose 1-phosphate (R03232, EC 2.7.1.202). Catalysed by fructose PTS system EIIA component: fruB (XAC2501); fructose PTS system EIIB component: fruA (XAC2503).
  2-Carboxy-2,5-dihydro-5-oxofuran-2-acetate <=> 3-Carboxy-cis,cis-muconate (R03307, EC 5.5.1.2). Catalysed by 3-carboxy-cis,cis-muconate cycloisomerase: pcaB (XAC0369).
  2-Carboxy-2,5-dihydro-5-oxofuran-2-acetate <=> 2-Oxo-2,3-dihydrofuran-5-acetate. 2-Carboxy-2,5-dihydro-5-oxofuran-2-acetate <=> 2-Oxo-2,3-dihydrofuran-5-acetate + CO2 (R03470, EC 4.1.1.44). Catalysed by 4-carboxymuconolactone decarboxylase: pcaC (XAC0371).
  D-Allose 6-phosphate <=> D-Allulose 6-phosphate (R09030, EC 5.3.1.6). Catalysed by ribose 5-phosphate isomerase B: XAC0170.
  3-Hydroxy-3-(4-methylpent-3-en-1-yl)glutaryl-CoA <=> 7-Methyl-3-oxo-6-octenoyl-CoA. 3-Hydroxy-3-(4-methylpent-3-en-1-yl)glutaryl-CoA <=> 7-Methyl-3-oxo-6-octenoyl-CoA + Acetate (R08090, EC 4.1.3.4). Catalysed by hydroxymethylglutaryl-CoA lyase: mvaB (XAC1851).
  7-Methyl-3-oxo-6-octenoyl-CoA <=> 5-Methylhex-4-enoyl-CoA + Acetyl-CoA. 7-Methyl-3-oxo-6-octenoyl-CoA + CoA <=> 5-Methylhex-4-enoyl-CoA + Acetyl-CoA (R08091, EC 2.3.1.16). Catalysed by acetyl-CoA acyltransferase: fadA.
  (2E)-5-Methylhexa-2,4-dienoyl-CoA <=> 3-Hydroxy-5-methylhex-4-enoyl-CoA. (2E)-5-Methylhexa-2,4-dienoyl-CoA + H2O <=> 3-Hydroxy-5-methylhex-4-enoyl-CoA (R08093, EC 4.2.1.17). Catalysed by 3-hydroxyacyl-CoA dehydrogenase / enoyl-CoA hydratase / 3-hydroxybutyryl-CoA epimerase: fadB.
  3-Hydroxy-5-methylhex-4-enoyl-CoA <=> 5-Methyl-3-oxo-4-hexenoyl-CoA. 3-Hydroxy-5-methylhex-4-enoyl-CoA + NAD+ <=> 5-Methyl-3-oxo-4-hexenoyl-CoA + NADH + H+ (R08094, EC 1.1.1.35). Catalysed by 3-hydroxyacyl-CoA dehydrogenase / enoyl-CoA hydratase / 3-hydroxybutyryl-CoA epimerase: fadB.
  5-Methyl-3-oxo-4-hexenoyl-CoA <=> 3-Methylcrotonyl-CoA. 5-Methyl-3-oxo-4-hexenoyl-CoA + CoA <=> 3-Methylcrotonyl-CoA + Acetyl-CoA (R08095, EC 2.3.1.16). Catalysed by acetyl-CoA acyltransferase: fadA.
  O-Phospho-L-serine <=> 3-Phosphonooxypyruvate. O-Phospho-L-serine + 2-Oxoglutarate <=> 3-Phosphonooxypyruvate + L-Glutamate (R04173, EC 2.6.1.52). Catalysed by phosphoserine aminotransferase: serC (XAC1648).
  2,3,4,5-Tetrahydrodipicolinate <=> (2S,4S)-4-Hydroxy-2,3,4,5-tetrahydrodipicolinate. 2,3,4,5-Tetrahydrodipicolinate + NAD+ + H2O <=> (2S,4S)-4-Hydroxy-2,3,4,5-tetrahydrodipicolinate + NADH + H+ (R04198, EC 1.17.1.8). Catalysed by 4-hydroxy-tetrahydrodipicolinate reductase: dapB (XAC1860).
  2,3,4,5-Tetrahydrodipicolinate <=> (2S,4S)-4-Hydroxy-2,3,4,5-tetrahydrodipicolinate. 2,3,4,5-Tetrahydrodipicolinate + NADP+ + H2O <=> (2S,4S)-4-Hydroxy-2,3,4,5-tetrahydrodipicolinate + NADPH + H+ (R04199, EC 1.17.1.8). Catalysed by 4-hydroxy-tetrahydrodipicolinate reductase: dapB.
  Protoanemonin <=> cis-Acetylacrylate. Protoanemonin + H2O <=> cis-Acetylacrylate (R05510, EC 3.1.1.45). Catalysed by carboxymethylenebutenolidase: XAC2736.
  2,3,4,5-Tetrahydrodipicolinate <=> N-Succinyl-2-L-amino-6-oxoheptanedioate. Succinyl-CoA + 2,3,4,5-Tetrahydrodipicolinate + H2O <=> CoA + N-Succinyl-2-L-amino-6-oxoheptanedioate (R04365, EC 2.3.1.117). Catalysed by 2,3,4,5-tetrahydropyridine-2,6-dicarboxylate N-succinyltransferase: dapD (XAC1430).
  N-Succinyl-LL-2,6-diaminoheptanedioate <=> N-Succinyl-2-L-amino-6-oxoheptanedioate. N-Succinyl-LL-2,6-diaminoheptanedioate + 2-Oxoglutarate <=> N-Succinyl-2-L-amino-6-oxoheptanedioate + L-Glutamate (R04475, EC 2.6.1.17). Catalysed by acetylornithine/N-succinyldiaminopimelate aminotransferase: argD (XAC3429).
  4-Carboxy-4-hydroxy-2-oxoadipate <=> (1E,3E)-4-Hydroxybuta-1,3-diene-1,2,4-tricarboxylate. 4-Carboxy-4-hydroxy-2-oxoadipate <=> (1E)-4-Oxobut-1-ene-1,2,4-tricarboxylate + H2O (R04478, EC 4.2.1.83). Catalysed by 4-oxalmesaconate hydratase: fldW (XAC4157).
  (1E,3E)-4-Hydroxybuta-1,3-diene-1,2,4-tricarboxylate <=> (1E)-4-Oxobut-1-ene-1,2,4-tricarboxylate. (1E)-4-Oxobut-1-ene-1,2,4-tricarboxylate <=> (1E,3E)-4-Hydroxybuta-1,3-diene-1,2,4-tricarboxylate (R07839, EC 5.3.2.8). Catalysed by 4-oxalomesaconate tautomerase: fldA (XAC4156).
  cis-4-Carboxymethylenebut-2-en-4-olide <=> 2-Maleylacetate. cis-4-Carboxymethylenebut-2-en-4-olide + H2O <=> 2-Maleylacetate (R03893, EC 3.1.1.45). Catalysed by carboxymethylenebutenolidase: XAC2736.
  Chloroacetaldehyde <=> Chloroacetic acid. Chloroacetaldehyde + NAD+ + H2O <=> Chloroacetic acid + NADH + H+ (R05286, EC 1.2.1.3). Catalysed by aldehyde dehydrogenase (NAD+): badH, alkH.
  trans-3-Chloro-2-propene-1-ol <=> trans-3-Chloroallyl aldehyde. trans-3-Chloro-2-propene-1-ol + NAD+ <=> trans-3-Chloroallyl aldehyde + NADH + H+ (R05233, EC 1.1.1.1). Catalysed by alcohol dehydrogenase: XAC2826; S-(hydroxymethyl)glutathione dehydrogenase / alcohol dehydrogenase: adhC, XAC0734.
  trans-3-Chloroallyl aldehyde <=> trans-3-Chloroacrylic acid. trans-3-Chloroallyl aldehyde + H2O <=> trans-3-Chloroacrylic acid + 2 H+ (R05237, EC 1.2.1.3). Catalysed by aldehyde dehydrogenase (NAD+): badH, alkH.
  cis-3-Chloro-2-propene-1-ol <=> cis-3-Chloroallyl aldehyde. cis-3-Chloro-2-propene-1-ol + NAD+ <=> cis-3-Chloroallyl aldehyde + NADH + H+ (R05234, EC 1.1.1.1). Catalysed by alcohol dehydrogenase: XAC2826; S-(hydroxymethyl)glutathione dehydrogenase / alcohol dehydrogenase: adhC, XAC0734.
  cis-3-Chloroallyl aldehyde <=> cis-3-Chloroacrylic acid. cis-3-Chloroallyl aldehyde + H2O <=> cis-3-Chloroacrylic acid + 2 H+ (R05238, EC 1.2.1.3). Catalysed by aldehyde dehydrogenase (NAD+): badH, alkH.
  Benzoylacetyl-CoA <=> Benzoyl-CoA. Benzoylacetyl-CoA + CoA <=> Benzoyl-CoA + Acetyl-CoA (R05506, EC 2.3.1.16). Catalysed by acetyl-CoA acyltransferase: fadA.
  Phenylpropanoate <=> cis-3-(Carboxy-ethyl)-3,5-cyclo-hexadiene-1,2-diol. Phenylpropanoate + Oxygen + NADH + H+ <=> cis-3-(Carboxy-ethyl)-3,5-cyclo-hexadiene-1,2-diol + NAD+ (R06782, EC 1.14.12.19). Catalysed by 3-phenylpropionate/trans-cinnamate dioxygenase ferredoxin component: bedB.
  cis-2-Chloro-4-carboxymethylenebut-2-en-1,4-olide <=> 2-Chloromaleylacetate. cis-2-Chloro-4-carboxymethylenebut-2-en-1,4-olide + H2O <=> 2-Chloromaleylacetate (R05511, EC 3.1.1.45). Catalysed by carboxymethylenebutenolidase: XAC2736.
  trans-4-Carboxymethylenebut-2-en-4-olide <=> 2-Maleylacetate. trans-4-Carboxymethylenebut-2-en-4-olide + H2O <=> 2-Maleylacetate (R06838, EC 3.1.1.45). Catalysed by carboxymethylenebutenolidase: XAC2736.
  Urea-1-carboxylate <=> CO2. Urea-1-carboxylate + H2O <=> 2 CO2 + 2 Ammonia (R00005, EC 3.5.1.54). Catalysed by allophanate hydrolase: uahA (XAC4327).
  D-Mannonate <=> 2-Dehydro-3-deoxy-D-gluconate. D-Mannonate <=> 2-Dehydro-3-deoxy-D-gluconate + H2O (R05606, EC 4.2.1.8). Catalysed by mannonate dehydratase: rspA (XAC4229).
  2,5-Dichloro-carboxymethylenebut-2-en-4-olide <=> 2,5-Dichloro-4-oxohex-2-enedioate. 2,5-Dichloro-carboxymethylenebut-2-en-4-olide + H2O <=> 2,5-Dichloro-4-oxohex-2-enedioate (R06835, EC 3.1.1.45). Catalysed by carboxymethylenebutenolidase: XAC2736.
  1-Hydroxymethylnaphthalene <=> 1-Naphthaldehyde. 1-Hydroxymethylnaphthalene + NAD+ <=> 1-Naphthaldehyde + NADH + H+ (R06917, EC 1.1.1.1). Catalysed by alcohol dehydrogenase: XAC2826; S-(hydroxymethyl)glutathione dehydrogenase / alcohol dehydrogenase: adhC, XAC0734.
  (2-Naphthyl)methanol <=> 2-Naphthaldehyde. (2-Naphthyl)methanol + NAD+ <=> 2-Naphthaldehyde + NADH + H+ (R06927, EC 1.1.1.1). Catalysed by alcohol dehydrogenase: XAC2826; S-(hydroxymethyl)glutathione dehydrogenase / alcohol dehydrogenase: adhC, XAC0734.
  2-Phenylacetamide <=> Phenylacetic acid. 2-Phenylacetamide + H2O <=> Phenylacetic acid + Ammonia (R02540, EC 3.5.1.4). Catalysed by amidase: gatAX.
  Benzamide <=> Benzoate. Benzamide + H2O <=> Benzoate + Ammonia (R05590, EC 3.5.1.4). Catalysed by amidase: gatAX.
  Trinitrotoluene <=> 4-Hydroxylamino-2,6-dinitrotoluene. Trinitrotoluene + 2 NADPH + 2 H+ <=> 4-Hydroxylamino-2,6-dinitrotoluene + 2 NADP+ + H2O (R08014, EC 1.-.-.-). Catalysed by N-ethylmaleimide reductase: nerA (XAC1362).
  Trinitrotoluene <=> 4-Hydroxylamino-2,6-dinitrotoluene. Trinitrotoluene + 2 NADH + 2 H+ <=> 4-Hydroxylamino-2,6-dinitrotoluene + 2 NAD+ + H2O (R08017, EC 1.-.-.-). Catalysed by N-ethylmaleimide reductase: nerA.
  Trinitrotoluene <=> 2-Hydroxylamino-4,6-dinitrotoluene. Trinitrotoluene + 2 NADH + 2 H+ <=> 2-Hydroxylamino-4,6-dinitrotoluene + 2 NAD+ + H2O (R08042, EC 1.-.-.-). Catalysed by N-ethylmaleimide reductase: nerA.
  Links (R)-(+)-Citronellal and Citronellate. (R)-(+)-Citronellal + NAD+ + H2O <=> Citronellate + NADH + H+ (R08087, EC 1.2.1.-). Catalysed by citronellol/citronellal dehydrogenase: XAC3431.
  Links (S)-(-)-Citronellal and Citronellate. (S)-(-)-Citronellal + NAD+ + H2O <=> Citronellate + NADH + H+ (R08096, EC 1.2.1.-). Catalysed by citronellol/citronellal dehydrogenase: XAC3431.
  5-Fluoromuconolactone <=> 2-Maleylacetate. 5-Fluoromuconolactone + H2O <=> 2-Maleylacetate + Hydrofluoric acid (R08120, EC 3.1.1.45). Catalysed by carboxymethylenebutenolidase: XAC2736.
  4-Fluoromuconolactone <=> 2-Maleylacetate. 4-Fluoromuconolactone + H2O <=> 2-Maleylacetate + Hydrofluoric acid (R08121, EC 3.1.1.45). Catalysed by carboxymethylenebutenolidase: XAC2736.
  L-Fucose <=> L-Fucono-1,5-lactone. L-Fucose + NAD+ <=> L-Fucono-1,5-lactone + NADH + H+ (R08926, EC 1.1.1.122). Catalysed by D-threo-aldose 1-dehydrogenase: XAC0158, XAC4184.
  L-Fucono-1,5-lactone <=> L-Fuconate. L-Fucono-1,5-lactone + H2O <=> L-Fuconate (R10689, EC 3.1.1.120). Catalysed by L-fucono-1,5-lactonase: XAC4185.
  L-Fuconate <=> 2-Dehydro-3-deoxy-L-fuconate. L-Fuconate <=> 2-Dehydro-3-deoxy-L-fuconate + H2O (R03688, EC 4.2.1.68). Catalysed by L-fuconate dehydratase: XAC4188.
  2-Dehydro-3-deoxy-L-fuconate <=> 2,4-Diketo-3-deoxy-L-fuconate. 2-Dehydro-3-deoxy-L-fuconate + NAD+ <=> 2,4-Diketo-3-deoxy-L-fuconate + NADH + H+ (R10690, EC 1.1.1.434). Catalysed by 2-dehydro-3-deoxy-L-fuconate 4-dehydrogenase: ucpA (XAC4186).
  2,3,5-Trichlorodienelactone <=> 2,3,5-Trichloromaleylacetate. 2,3,5-Trichlorodienelactone + H2O <=> 2,3,5-Trichloromaleylacetate (R09136, EC 3.1.1.45). Catalysed by carboxymethylenebutenolidase: XAC2736.
  3-Chloro-2-methyldienelactone <=> 3-Chloro-2-methylmaleylacetate. 3-Chloro-2-methyldienelactone + H2O <=> 3-Chloro-2-methylmaleylacetate (R09220, EC 3.1.1.45). Catalysed by carboxymethylenebutenolidase: XAC2736.
  2-Chloro-5-methyl-cis-dienelactone <=> 2-Chloro-5-methylmaleylacetate. 2-Chloro-5-methyl-cis-dienelactone + H2O <=> 2-Chloro-5-methylmaleylacetate (R09222, EC 3.1.1.45). Catalysed by carboxymethylenebutenolidase: XAC2736.
  3-O-Methylgallate <=> 2-Pyrone-4,6-dicarboxylate. 3-O-Methylgallate + Oxygen <=> 2-Pyrone-4,6-dicarboxylate + Methanol (R04280, EC 1.13.11.8). Catalysed by protocatechuate 4,5-dioxygenase, beta chain: pcaH.
  Gallate <=> (1E)-4-Oxobut-1-ene-1,2,4-tricarboxylate. Gallate + Oxygen <=> (1E)-4-Oxobut-1-ene-1,2,4-tricarboxylate (R09565, EC 1.13.11.8). Catalysed by protocatechuate 4,5-dioxygenase, beta chain: pcaH.
  3-O-Methylgallate <=> 4-Carboxy-2-hydroxy-6-methoxy-6-oxohexa-2,4-dienoate. 3-O-Methylgallate + Oxygen <=> 4-Carboxy-2-hydroxy-6-methoxy-6-oxohexa-2,4-dienoate (R09272, EC 1.13.11.8). Catalysed by protocatechuate 4,5-dioxygenase, beta chain: pcaH.
  Links beta-Citronellol and (R)-(+)-Citronellal. beta-Citronellol + NAD+ <=> (R)-(+)-Citronellal + NADH + H+ (R10125, EC 1.1.1.-). Catalysed by citronellol/citronellal dehydrogenase: XAC3431.
  Links (-)-Citronellol and (S)-(-)-Citronellal. (-)-Citronellol + NAD+ <=> (S)-(-)-Citronellal + NADH + H+ (R10126, EC 1.1.1.-). Catalysed by citronellol/citronellal dehydrogenase: XAC3431.
  Methanesulfonic acid <=> Sulfite. Methanesulfonic acid + Reduced FMN + Oxygen <=> FMN + Sulfite + H2O + Formaldehyde (R10206, EC 1.14.14.34, 1.14.14.5). Catalysed by FMN reductase: sflA (XAC0334), slfA (XAC0851); alkanesulfonate monooxygenase: ssuD (XAC0850).
  Oxamate <=> Ammonia + Oxalate. Oxamate + H2O <=> Oxalate + Ammonia (R11617, EC 3.5.1.126). Catalysed by oxamate amidohydrolase: ggt (XAC0305).
  3,24-Dioxocholest-4-en-26-oyl-CoA <=> 3-Oxochol-4-en-24-oyl-CoA. 3,24-Dioxocholest-4-en-26-oyl-CoA + CoA <=> 3-Oxochol-4-en-24-oyl-CoA + Propanoyl-CoA (R13467, EC 2.3.1.16). Catalysed by acetyl-CoA acyltransferase: fadA.
  3,22-Dioxochol-4-en-24-oyl-CoA <=> 3-Oxopregnene-20-carboxyl-CoA. 3,22-Dioxochol-4-en-24-oyl-CoA + CoA <=> 3-Oxopregnene-20-carboxyl-CoA + Acetyl-CoA (R13471, EC 2.3.1.16). Catalysed by acetyl-CoA acyltransferase: fadA.
  3-[(3aS,4S,5R,7aS)-5-Hydroxy-7a-methyl-1-oxooctahydro-1H-inden-4-yl]-3-oxopropanoyl-CoA <=> (3aS,4S,5R,7aS)-5-Hydroxy-7a-methyl-1-oxooctahydro-1H-indene-4-carboxyl-CoA + Acetyl-CoA. 3-[(3aS,4S,5R,7aS)-5-Hydroxy-7a-methyl-1-oxooctahydro-1H-inden-4-yl]-3-oxopropanoyl-CoA + CoA <=> (3aS,4S,5R,7aS)-5-Hydroxy-7a-methyl-1-oxooctahydro-1H-indene-4-carboxyl-CoA + Acetyl-CoA (R13479, EC 2.3.1.16). Catalysed by acetyl-CoA acyltransferase: fadA.
  9-Carboxy-6-methyl-3,7-dioxononanoyl-CoA <=> 7-Carboxy-4-methyl-5-oxoheptanoyl-CoA. 9-Carboxy-6-methyl-3,7-dioxononanoyl-CoA + CoA <=> 7-Carboxy-4-methyl-5-oxoheptanoyl-CoA + Acetyl-CoA (R13483, EC 2.3.1.16). Catalysed by acetyl-CoA acyltransferase: fadA.
  Guanidine <=> Carboxyguanidine. ATP + Guanidine + HCO3- <=> ADP + Orthophosphate + Carboxyguanidine (R13626, EC 6.3.4.26). Catalysed by urea/guanidine carboxylase: uahA (XAC4326).

[Other genes on the map]
  kduI (XAC0168): 5-keto-4-deoxyuronate isomerase [K01815; EC 5.3.1.17]

[Modules complete in this genome]
  Pentose phosphate pathway (Pentose phosphate cycle) (M00004)
  Pentose phosphate pathway, oxidative phase, glucose-6P => ribulose-5P (M00006)
  Pentose phosphate pathway, non-oxidative phase, fructose-6P => ribose-5P (M00007)
  Entner-Doudoroff pathway, glucose-6P => glyceraldehyde-3P + pyruvate (M00008)
  Assimilatory sulfate reduction, sulfate => H2S (M00176)
  CAM (Crassulacean acid metabolism), dark (M00168)
  Methylcitrate cycle (M00982)
